A KEGG organism pathway
Organism: Nocardioides sp. Arc9.136 (Prokaryotes > Bacteria > Actinomycetota > Nocardioides)
The steps and any description are KEGG's general ones. This genome's genes are matched to them by orthology.
Only part of this genome's gene assignments is listed here.

Reactions:
- L-Tyrosine <=> 3-(4-Hydroxyphenyl)pyruvate. L-Tyrosine + 2-Oxoglutarate <=> 3-(4-Hydroxyphenyl)pyruvate + L-Glutamate (R00734, EC 2.6.1.1, 2.6.1.9). Catalysed by aspartate aminotransferase: OSR43_03300; histidinol-phosphate aminotransferase: OSR43_08265.

The pathway described above: Novobiocin biosynthesis - Nocardioides sp. Arc9.136
KEGG pathway nocr00401
Class: Metabolism > Biosynthesis of other secondary metabolites
